One subsystem of Mycobacterium_fortuitum_subsp_fortuitum_DSM_46621 (opencobra/cobratoolbox), a genome-scale metabolic model of Mycolicibacterium fortuitum: 48 reactions and 107 genes.

1. 3-hydroxyisobutyryl-CoA hydrolase, EC 3.1.2.4
   Water + (S)-3-Hydroxyisobutyryl-CoA → proton + Coenzyme A + 3-hydroxy-2-methylpropanoate  (cytosol)
   Genes: g.25575.CDS.5795 or g.25575.CDS.5795

2. 3 hydroxyisobutyrate dehydrogenase
   Nicotinamide adenine dinucleotide + 3-hydroxy-2-methylpropanoate → Nicotinamide adenine dinucleotide - reduced + proton + 2-methyl-3-oxopropanoate  (cytosol)
   Genes: (g.25575.CDS.1118 or g.25575.CDS.113 or g.25575.CDS.554 or g.25575.CDS.1436) or (g.25575.CDS.4343 or g.25575.CDS.5132 or g.25575.CDS.156 or g.25575.CDS.3488 or g.25575.CDS.1033) or (g.25575.CDS.1436 or g.25575.CDS.113 or g.25575.CDS.1118 or g.25575.CDS.554)

3. methylmalonate-semialdehyde dehydrogenase, EC 1.2.1.27
   Nicotinamide adenine dinucleotide + Coenzyme A + 2-methyl-3-oxopropanoate → Nicotinamide adenine dinucleotide - reduced + carbon dioxide + Propanoyl-CoA  (cytosol)
   Genes: g.25575.CDS.4235 or g.25575.CDS.5741

4. dihydroxy-acid dehydratase (2,3-dihydroxy-3-methylbutanoate), EC 4.2.1.9
   (R)-2,3-Dihydroxy-3-methylbutanoate → Water + 3-methyl-2-oxobutanoate  (cytosol)
   Genes: 1214102.3.peg.1268 or 1214102.3.peg.3038

5. Branched-chain alpha-keto acid dehydrogenase, E1 component, beta subunit (EC 1.2.4.4)
   proton + 3-methyl-2-oxobutanoate + Thiamine diphosphate → carbon dioxide + 2-Methyl-1-hydroxypropyl-TPP  (cytosol)
   Genes: (g.25575.CDS.4251 or g.25575.CDS.5005) and (g.25575.CDS.5149 or g.25575.CDS.4251)

6. LPAMMPT
   lipoamide + 2-Methyl-1-hydroxypropyl-TPP ⇌ Thiamine diphosphate + S-(2-Methylpropanoyl)-dihydrolipoamide  (cytosol)
   Genes: (g.25575.CDS.5149 or g.25575.CDS.4251) and (g.25575.CDS.4251 or g.25575.CDS.5005)

7. 2-methylpropanoyl-coa[c]:enzyme N6-(dihydrolipoyl)lysine
   dihydrolipoamide + isobutyryl-CoA(4-) ⇌ Coenzyme A + S-(2-Methylpropanoyl)-dihydrolipoamide  (cytosol)
   Genes: g.25575.CDS.5190 or g.25575.CDS.5716

8. 3 methyl 2 oxopentanoate decarboxylase
   proton + Thiamine diphosphate + 3-methyl-2-oxopentanoate → carbon dioxide + 2-Methyl-1-hydroxybutyl-TPP  (cytosol)
   Genes: (g.25575.CDS.5149 or g.25575.CDS.4251) and (g.25575.CDS.4251 or g.25575.CDS.5005)

9. LPAMMBT2
   lipoamide + 2-Methyl-1-hydroxybutyl-TPP ⇌ S-(2-Methylbutanoyl)-dihydrolipoamide + Thiamine diphosphate  (cytosol)
   Genes: (g.25575.CDS.4251 or g.25575.CDS.5005) and (g.25575.CDS.5149 or g.25575.CDS.4251)

10. (S)-2-methylbutanoyl-CoA:enzyme N6-(dihydrolipoyl)lysine S-(2-methylbutanoyl)transferase
   2-methylbutanoyl-CoA(4-) + dihydrolipoamide ⇌ Coenzyme A + S-(2-Methylbutanoyl)-dihydrolipoamide  (cytosol)
   Genes: g.25575.CDS.5716 or g.25575.CDS.5190

11. 3-methylbutanoyl-CoA:enzyme N6-(dihydrolipoyl)lysine
   dihydrolipoamide + Isovaleryl-CoA ⇌ Coenzyme A + S-(2-Methylbutanoyl)-dihydrolipoamide  (cytosol)
   Genes: g.25575.CDS.5716 or g.25575.CDS.5190

12. 4-methyl-2-oxopentanoate decarboxylase
   proton + Thiamine diphosphate + 4-methyl-2-oxopentanoate → carbon dioxide + 3-Methyl-1-hydroxybutyl-TPP  (cytosol)
   Genes: (g.25575.CDS.5005 or g.25575.CDS.4251) and (g.25575.CDS.5149 or g.25575.CDS.4251)

13. LPAMMBT
   lipoamide + 3-Methyl-1-hydroxybutyl-TPP ⇌ Thiamine diphosphate + S-(3-Methylbutanoyl)-dihydrolipoamide  (cytosol)
   Genes: (g.25575.CDS.5005 or g.25575.CDS.4251) and (g.25575.CDS.5149 or g.25575.CDS.4251)

14. (S)-2-Aceto-2-hydroxybutanoate pyruvate-lyase (carboxylating)
   Hydroxy ethyl Thiamin diphosphate + 2-Oxobutanoate ⇌ (S)-2-Aceto-2-hydroxybutanoate + Thiamine diphosphate  (cytosol)
   Genes: 1214102.3.peg.1699 or 1214102.3.peg.1700

15. (S)-2-Aceto-2-hydroxybutanoate isomerase
   (S)-2-Aceto-2-hydroxybutanoate ⇌ (R)-3-Hydroxy-3-methyl-2-oxopentanoate  (cytosol)
   Genes: g.25575.CDS.1796 or g.25575.CDS.1796

16. (R)-2,3-Dihydroxy-3-methylpentanoate:NADP+ oxidoreductase
   (R)-2,3-Dihydroxy-3-methylpentanoate + Nicotinamide adenine dinucleotide phosphate ⇌ proton + (R)-3-Hydroxy-3-methyl-2-oxopentanoate + Nicotinamide adenine dinucleotide phosphate - reduced  (cytosol)
   Genes: g.25575.CDS.1796 or g.25575.CDS.1796

17. ketol-acid reductoisomerase (2-Acetolactate), EC 1.1.1.86
   proton + Nicotinamide adenine dinucleotide phosphate - reduced + (S)-2-Aceto-2-hydroxybutanoate ⇌ (R)-2,3-Dihydroxy-3-methylpentanoate + Nicotinamide adenine dinucleotide phosphate  (cytosol)
   Genes: 1214102.3.peg.1698

18. Dihydroxy-acid dehydratase (2,3-dihydroxy-3-methylpentanoate), EC 4.2.1.9
   (R)-2,3-Dihydroxy-3-methylpentanoate → Water + 3-methyl-2-oxopentanoate  (cytosol)
   Genes: 1214102.3.peg.1268 or 1214102.3.peg.3038

19. isoleucine transaminase, EC 2.6.1.42
   2-Oxoglutarate + L-isoleucine ⇌ 3-methyl-2-oxopentanoate + L-glutamate(1-)  (cytosol)
   Genes: 1214102.3.peg.5870

20. ile-L[c]:nad[c]+ oxidoreductase(deaminating)
   Water + Nicotinamide adenine dinucleotide + L-isoleucine ⇌ Nicotinamide adenine dinucleotide - reduced + proton + Ammonium + 3-methyl-2-oxopentanoate  (cytosol)
   Genes: 1214102.3.peg.2381

21. 2-oxoisovalerate dehydrogenase (acylating; 3-methyl-2-oxopentanoate), EC 1.2.1, 1.2.1.25
   Nicotinamide adenine dinucleotide + Coenzyme A + 3-methyl-2-oxopentanoate → Nicotinamide adenine dinucleotide - reduced + carbon dioxide + 2-methylbutanoyl-CoA(4-)  (cytosol)

22. (S)-2-methylbutanoyl-coa[c]:acceptor 2,3-oxidoreductase
   2-methylbutanoyl-CoA(4-) + Flavin adenine dinucleotide oxidized ⇌ Flavin adenine dinucleotide reduced + 2-methylcrotonoyl-CoA(4-)  (cytosol)
   Genes: g.25575.CDS.1288 or (g.25575.CDS.3639 or g.25575.CDS.5117)

23. (S)-2-methylbutanoyl-CoA:oxygen 2,3-oxidoreductase, EC 1.3.99.2
   O2 + 2 2-methylbutanoyl-CoA(4-) → 2 Water + 2 2-methylcrotonoyl-CoA(4-)  (cytosol)
   Genes: (g.25575.CDS.3490 or g.25575.CDS.1916 or g.25575.CDS.5438 or g.25575.CDS.3397 or g.25575.CDS.1079 or g.25575.CDS.5124 or g.25575.CDS.4697 or g.25575.CDS.1660 or g.25575.CDS.5252) or (g.25575.CDS.5214 or g.25575.CDS.2000 or g.25575.CDS.1662 or g.25575.CDS.5905 or g.25575.CDS.3009 or g.25575.CDS.5610 or g.25575.CDS.3265 or g.25575.CDS.1851 or g.25575.CDS.937 or g.25575.CDS.5225 or g.25575.CDS.3259 or g.25575.CDS.336 or g.25575.CDS.5654 or g.25575.CDS.2171 or g.25575.CDS.721 or g.25575.CDS.3898 or g.25575.CDS.5690 or g.25575.CDS.5039 or g.25575.CDS.5604 or g.25575.CDS.969 or g.25575.CDS.5091 or g.25575.CDS.4363 or g.25575.CDS.972 or g.25575.CDS.1378 or g.25575.CDS.1822 or g.25575.CDS.3391)

24. leucine transaminase, EC 2.6.1.42, 2.6.1.6, 2.6.1.67
   2-Oxoglutarate + L-leucine ⇌ 4-methyl-2-oxopentanoate + L-glutamate(1-)  (cytosol)
   Genes: 1214102.3.peg.5870

25. L-leucine:NAD+ oxidoreductase(deaminating), EC 1.4.1.9
   Water + Nicotinamide adenine dinucleotide + L-leucine ⇌ Nicotinamide adenine dinucleotide - reduced + proton + Ammonium + 4-methyl-2-oxopentanoate  (cytosol)
   Genes: 1214102.3.peg.2381

26. 2-oxoisovalerate dehydrogenase (acylating; 4-methyl-2-oxopentaoate), EC 1.2.1, 1.2.1.25
   Nicotinamide adenine dinucleotide + Coenzyme A + 4-methyl-2-oxopentanoate ⇌ Nicotinamide adenine dinucleotide - reduced + carbon dioxide + Isovaleryl-CoA  (cytosol)

27. 3-Methylbutanoyl-CoA:(acceptor) 2,3-oxidoreductase
   Flavin adenine dinucleotide oxidized + Isovaleryl-CoA ⇌ Flavin adenine dinucleotide reduced + 3-methylbut-2-enoyl-CoA(4-)  (cytosol)
   Genes: (g.25575.CDS.4187 or g.25575.CDS.964 or g.25575.CDS.5508 or g.25575.CDS.5955 or g.25575.CDS.1608 or g.25575.CDS.4440) or (g.25575.CDS.195 or g.25575.CDS.1158 or g.25575.CDS.351)

28. Methylcrotonyl-CoA carboxylase
   ATP + Bicarbonate + 3-methylbut-2-enoyl-CoA(4-) ⇌ proton + hydrogenphosphate + ADP + trans-3-methylglutaconyl-CoA(5-)  (cytosol)
   Genes: (g.25575.CDS.5571 or g.25575.CDS.4037) or (unknown gene and (g.25575.CDS.1005 or g.25575.CDS.2475 or g.25575.CDS.4921))

29. (S)-3-Hydroxy-3-methylglutaryl-CoA hydro-lyase
   Hydroxymethylglutaryl-CoA ⇌ Water + trans-3-methylglutaconyl-CoA(5-)  (cytosol)
   Genes: g.25575.CDS.4749 or g.25575.CDS.4749

30. valine transaminase, EC 2.6.1.42, 2.6.1.6
   2-Oxoglutarate + L-valine ⇌ 3-methyl-2-oxobutanoate + L-glutamate(1-)  (cytosol)
   Genes: 1214102.3.peg.5870

31. 3-methyl-2-oxobutanoate synthase
   proton + Coenzyme A + 3-Carboxy-3-hydroxy-4-methylpentanoate ⇌ Water + 3-methyl-2-oxobutanoate + Acetyl-CoA  (cytosol)
   Genes: 1214102.3.peg.2292 or 1214102.3.peg.4972

32. Valine dehydrogenase (NAD+)
   Water + Nicotinamide adenine dinucleotide + L-valine ⇌ Nicotinamide adenine dinucleotide - reduced + proton + Ammonium + 3-methyl-2-oxobutanoate  (cytosol)
   Genes: g.25575.CDS.2546

33. 2-oxoisovalerate dehydrogenase (acylating; 3-methyl-2-oxobutanoate), EC 1.2.1.25
   Nicotinamide adenine dinucleotide + 3-methyl-2-oxobutanoate + Coenzyme A → Nicotinamide adenine dinucleotide - reduced + carbon dioxide + isobutyryl-CoA(4-)  (cytosol)

34. acyl-CoA dehydrogenase (Isobutiryl-CoA), EC 1.3.99.2
   O2 + 2 isobutyryl-CoA(4-) → 2 Water + 2 2-Methylprop-2-enoyl-CoA  (cytosol)
   Genes: g.25575.CDS.972 or g.25575.CDS.4363 or g.25575.CDS.5091 or g.25575.CDS.969 or g.25575.CDS.5604 or g.25575.CDS.5690 or g.25575.CDS.5039 or g.25575.CDS.3898 or g.25575.CDS.721 or g.25575.CDS.2171 or g.25575.CDS.3391 or g.25575.CDS.1822 or g.25575.CDS.1378 or g.25575.CDS.3009 or g.25575.CDS.5905 or g.25575.CDS.1662 or g.25575.CDS.2000 or g.25575.CDS.5214 or g.25575.CDS.5654 or g.25575.CDS.336 or g.25575.CDS.3259 or g.25575.CDS.5225 or g.25575.CDS.937 or g.25575.CDS.1851 or g.25575.CDS.5610 or g.25575.CDS.3265

35. 2-Methylpropanoyl-coa[c]:(acceptor) 2,3-oxidoreductase
   Flavin adenine dinucleotide oxidized + isobutyryl-CoA(4-) ⇌ Flavin adenine dinucleotide reduced + 2-Methylprop-2-enoyl-CoA  (cytosol)
   Genes: g.25575.CDS.1288 or (g.25575.CDS.3639 or g.25575.CDS.5117)

36. Valine-pyruvate aminotransferase, reversible, EC 2.6.1.66
   pyruvate + L-valine ⇌ 3-methyl-2-oxobutanoate + L-alanine  (cytosol)
   Genes: 1214102.3.peg.5699

37. pyruvatethiamin diphosphate acetaldehydetransferase
   proton + Thiamine diphosphate + pyruvate → carbon dioxide + Hydroxy ethyl Thiamin diphosphate  (cytosol)
   Genes: 1214102.3.peg.1699 or 1214102.3.peg.1700

38. 2-Acetolactate pyruvate-lyase (carboxylating), EC 2.2.1.6
   Thiamine diphosphate + (S)-2-Acetolactate ⇌ pyruvate + Hydroxy ethyl Thiamin diphosphate  (cytosol)
   Genes: 1214102.3.peg.1699 or 1214102.3.peg.1700

39. Lipoamide synthase
   Thiamine diphosphate + S-Acetyldihydrolipoamide → lipoamide + Hydroxy ethyl Thiamin diphosphate  (cytosol)
   Genes: g.25575.CDS.2038

40. 3-isopropylmalate dehydrogenase (EC 1.1.1.85)
   Nicotinamide adenine dinucleotide + 3-Carboxy-2-hydroxy-4-methylpentanoate ⇌ Nicotinamide adenine dinucleotide - reduced + proton + 3-Carboxy-4-methyl-2-oxopentanoate  (cytosol)
   Genes: 1214102.3.peg.1692 or 1214102.3.peg.3843

41. 2-Oxo-4-methyl-3-carboxypentanoate decarboxylation, EC 1.1.1.85
   proton + 3-Carboxy-4-methyl-2-oxopentanoate → carbon dioxide + 4-methyl-2-oxopentanoate  (cytosol)
   Genes: g.25575.CDS.1874 or g.25575.CDS.3093

42. 3-isopropylmalate dehydratase, EC 4.2.1.33
   3-Carboxy-2-hydroxy-4-methylpentanoate ⇌ Water + 2-Isopropylmaleate  (cytosol)
   Genes: 1214102.3.peg.1682 or 1214102.3.peg.1683

43. 2-isopropylmalate hydratase, EC 4.2.1.33
   Water + 2-Isopropylmaleate ⇌ 3-Carboxy-3-hydroxy-4-methylpentanoate  (cytosol)
   Genes: g.25575.CDS.1331 or g.25575.CDS.1211 or (g.25575.CDS.1331 and g.25575.CDS.1211)

44. ketol-acid reductoisomerase (2,3-dihydroxy-3-methylbutanoate), EC 1.1.1.383, 1.1.1.86
   Nicotinamide adenine dinucleotide phosphate + (R)-2,3-Dihydroxy-3-methylbutanoate ⇌ proton + Nicotinamide adenine dinucleotide phosphate - reduced + (S)-2-Acetolactate  (cytosol)
   Genes: 1214102.3.peg.1698

45. (S)-2-Acetolactate isomerase
   (S)-2-Acetolactate ⇌ 2-Oxo-3-hydroxyisovalerate  (cytosol)
   Genes: g.25575.CDS.1796

46. ketol-acid reductoisomerase (2,3-dihydroxy-3-methylbutanoate)
   Nicotinamide adenine dinucleotide phosphate + (R)-2,3-Dihydroxy-3-methylbutanoate ⇌ proton + Nicotinamide adenine dinucleotide phosphate - reduced + 2-Oxo-3-hydroxyisovalerate  (cytosol)
   Genes: 1214102.3.peg.1698

47. 2-Methylacetyl-CoA thiolase, EC 2.3.1.16, 2.3.1.9
   Coenzyme A + 2-methylacetoacetyl-CoA(4-) → Acetyl-CoA + Propanoyl-CoA  (cytosol)
   Genes: g.25575.CDS.5733 or (g.25575.CDS.996 or g.25575.CDS.5165 or g.25575.CDS.4250 or g.25575.CDS.3553 or g.25575.CDS.1186 or g.25575.CDS.4621 or g.25575.CDS.611 or g.25575.CDS.1973 or g.25575.CDS.2294 or g.25575.CDS.1497 or g.25575.CDS.5079 or g.25575.CDS.812 or g.25575.CDS.5715 or g.25575.CDS.532 or g.25575.CDS.429)

48. methylmalonate-semialdehyde dehydrogenase (malonic semialdehyde), EC 1.2.1, 1.2.1.18, 1.2.1.27
   Nicotinamide adenine dinucleotide + Coenzyme A + 3-oxopropanoate → Nicotinamide adenine dinucleotide - reduced + carbon dioxide + Acetyl-CoA  (cytosol)
   Genes: g.25575.CDS.5741 or g.25575.CDS.4235

Genes: g.25575.CDS.1796, g.25575.CDS.5716, g.25575.CDS.5190, g.25575.CDS.1288, g.25575.CDS.3639, g.25575.CDS.5117, g.25575.CDS.5795, g.25575.CDS.4251, g.25575.CDS.5005, g.25575.CDS.5149, 1214102.3.peg.2292, 1214102.3.peg.4972, 1214102.3.peg.1699, 1214102.3.peg.1700, g.25575.CDS.3490, g.25575.CDS.1916, g.25575.CDS.5438, g.25575.CDS.3397, g.25575.CDS.1079, g.25575.CDS.5124, g.25575.CDS.4697, g.25575.CDS.1660, g.25575.CDS.5252, g.25575.CDS.5214, g.25575.CDS.2000, g.25575.CDS.1662, g.25575.CDS.5905, g.25575.CDS.3009, g.25575.CDS.5610, g.25575.CDS.3265, g.25575.CDS.1851, g.25575.CDS.937, g.25575.CDS.5225, g.25575.CDS.3259, g.25575.CDS.336, g.25575.CDS.5654, g.25575.CDS.2171, g.25575.CDS.721, g.25575.CDS.3898, g.25575.CDS.5690, g.25575.CDS.5039, g.25575.CDS.5604, g.25575.CDS.969, g.25575.CDS.5091, g.25575.CDS.4363, g.25575.CDS.972, g.25575.CDS.1378, g.25575.CDS.1822, g.25575.CDS.3391, g.25575.CDS.4187, g.25575.CDS.964, g.25575.CDS.5508, g.25575.CDS.5955, g.25575.CDS.1608, g.25575.CDS.4440, g.25575.CDS.195, g.25575.CDS.1158, g.25575.CDS.351, 1214102.3.peg.1268, 1214102.3.peg.3038, g.25575.CDS.1118, g.25575.CDS.113, g.25575.CDS.554, g.25575.CDS.1436, g.25575.CDS.4343, g.25575.CDS.5132, g.25575.CDS.156, g.25575.CDS.3488, g.25575.CDS.1033, 1214102.3.peg.5870, 1214102.3.peg.1692, 1214102.3.peg.3843, 1214102.3.peg.1682, 1214102.3.peg.1683, g.25575.CDS.1331, g.25575.CDS.1211, 1214102.3.peg.1698, 1214102.3.peg.2381, g.25575.CDS.2038, g.25575.CDS.2546, g.25575.CDS.5733, g.25575.CDS.996, g.25575.CDS.5165, g.25575.CDS.4250, g.25575.CDS.3553, g.25575.CDS.1186, g.25575.CDS.4621, g.25575.CDS.611, g.25575.CDS.1973, g.25575.CDS.2294, g.25575.CDS.1497, g.25575.CDS.5079, g.25575.CDS.812, g.25575.CDS.5715, g.25575.CDS.532, g.25575.CDS.429, g.25575.CDS.5571, g.25575.CDS.4037, g.25575.CDS.1005, g.25575.CDS.2475, g.25575.CDS.4921, g.25575.CDS.4749, g.25575.CDS.4235, g.25575.CDS.5741, g.25575.CDS.1874, g.25575.CDS.3093, 1214102.3.peg.5699

Subsystem: Valine, leucine, and isoleucine metabolism